One subsystem of blankName (saracardoso/Metabolic_Models), a genome-scale metabolic model of Homo sapiens: 76 reactions and 13 genes.

1. MAR07373, EC 3.2.1.51
   H2O + keratan sulfate I => 6-deoxy-L-galactose + keratan sulfate I, degradation product 1  (extracellular)
   Genes: FUCA2 or FUCA1 Closed in the default model.

2. MAR07375, EC 3.2.1.51
   H2O + keratan sulfate I => 6-deoxy-L-galactose + keratan sulfate I, degradation product 1  (lysosome)
   Genes: FUCA2 or FUCA1

3. MAR07376, EC 3.5.1.26
   H2O + keratan sulfate I, degradation product 1 => [protein]-L-asparagine + keratan sulfate I, degradation product 2  (lysosome)
   Genes: AGA

4. MAR07377, EC 3.2.1.96
   H2O + keratan sulfate I, degradation product 2 => keratan sulfate I, degradation product 3 + N-acetylglucosamine  (lysosome)
   Genes: ENGASE

5. MAR07378, EC 3.1.6.4, 3.2.1.18, 3.2.1.23, 3.4.16.5
   H2O + keratan sulfate I, degradation product 3 => keratan sulfate I, degradation product 4 + N-acetylneuraminate  (lysosome)
   Genes: CTSA and GALNS and GLB1 and NEU1

6. MAR07379, EC 3.1.6.4, 3.2.1.18, 3.2.1.23, 3.4.16.5
   H2O + keratan sulfate I, degradation product 4 => H+ + keratan sulfate I, degradation product 5 + sulfate  (lysosome)
   Genes: CTSA and GALNS and GLB1 and NEU1

7. MAR07380, EC 3.1.6.4, 3.2.1.18, 3.2.1.23, 3.4.16.5
   2 H2O + keratan sulfate I, degradation product 5 => 2 galactose + keratan sulfate I, degradation product 6  (lysosome)
   Genes: CTSA and GALNS and GLB1 and NEU1

8. MAR07381, EC 3.1.6.14
   H2O + keratan sulfate I, degradation product 6 => H+ + keratan sulfate I, degradation product 7 + sulfate  (lysosome)
   Genes: GNS Closed in the default model.

9. MAR07383, EC 3.2.1.52
   2 H2O + keratan sulfate I, degradation product 7 => keratan sulfate I, degradation product 8 + 2 N-acetylglucosamine  (lysosome)
   Genes: HEXB or HEXD or HEXA Closed in the default model.

10. MAR07384, EC 3.1.6.4, 3.2.1.18, 3.2.1.23, 3.4.16.5
   H2O + keratan sulfate I, degradation product 8 => galactose + keratan sulfate I, degradation product 9  (lysosome)
   Genes: CTSA and GALNS and GLB1 and NEU1

11. MAR07385, EC 3.1.6.14
   H2O + keratan sulfate I, degradation product 9 => H+ + keratan sulfate I, degradation product 10 + sulfate  (lysosome)
   Genes: GNS Closed in the default model.

12. MAR07386, EC 3.2.1.52
   H2O + keratan sulfate I, degradation product 10 => keratan sulfate I, degradation product 11 + N-acetylglucosamine  (lysosome)
   Genes: HEXB or HEXD or HEXA Closed in the default model.

13. MAR07388, EC 3.1.6.4, 3.2.1.18, 3.2.1.23, 3.4.16.5
   H2O + keratan sulfate I, degradation product 11 => galactose + keratan sulfate I, degradation product 12  (lysosome)
   Genes: CTSA and GALNS and GLB1 and NEU1

14. MAR07389, EC 3.1.6.14
   H2O + keratan sulfate I, degradation product 12 => H+ + keratan sulfate I, degradation product 13 + sulfate  (lysosome)
   Genes: GNS Closed in the default model.

15. MAR07390, EC 3.2.1.52
   H2O + keratan sulfate I, degradation product 13 => keratan sulfate I, degradation product 14 + N-acetylglucosamine  (lysosome)
   Genes: HEXB or HEXD or HEXA Closed in the default model.

16. MAR07392, EC 3.1.6.4, 3.2.1.18, 3.2.1.23, 3.4.16.5
   H2O + keratan sulfate I, degradation product 14 => galactose + keratan sulfate I, degradation product 15  (lysosome)
   Genes: CTSA and GALNS and GLB1 and NEU1

17. MAR07393, EC 3.1.6.14
   H2O + keratan sulfate I, degradation product 15 => H+ + keratan sulfate I, degradation product 16 + sulfate  (lysosome)
   Genes: GNS Closed in the default model.

18. MAR07394, EC 3.2.1.52
   H2O + keratan sulfate I, degradation product 16 => keratan sulfate I, degradation product 17 + N-acetylglucosamine  (lysosome)
   Genes: HEXB or HEXD or HEXA Closed in the default model.

19. MAR07396, EC 3.1.6.4, 3.2.1.18, 3.2.1.23, 3.4.16.5
   H2O + keratan sulfate I, degradation product 17 => galactose + keratan sulfate I, degradation product 18  (lysosome)
   Genes: CTSA and GALNS and GLB1 and NEU1

20. MAR07397, EC 3.1.6.14
   H2O + keratan sulfate I, degradation product 18 => H+ + keratan sulfate I, degradation product 19 + sulfate  (lysosome)
   Genes: GNS Closed in the default model.

21. MAR07399, EC 3.2.1.52
   H2O + keratan sulfate I, degradation product 19 => keratan sulfate I, degradation product 20 + N-acetylglucosamine  (lysosome)
   Genes: HEXB or HEXD or HEXA Closed in the default model.

22. MAR07400, EC 3.1.6.4, 3.2.1.18, 3.2.1.23, 3.4.16.5
   H2O + keratan sulfate I, degradation product 20 => galactose + keratan sulfate I, degradation product 21  (lysosome)
   Genes: CTSA and GALNS and GLB1 and NEU1

23. MAR07401, EC 3.1.6.14
   H2O + keratan sulfate I, degradation product 21 => H+ + keratan sulfate I, degradation product 22 + sulfate  (lysosome)
   Genes: GNS Closed in the default model.

24. MAR07402, EC 3.2.1.52
   H2O + keratan sulfate I, degradation product 22 => keratan sulfate I, degradation product 23 + N-acetylglucosamine  (lysosome)
   Genes: HEXB or HEXD or HEXA Closed in the default model.

25. MAR07404, EC 3.1.6.4, 3.2.1.18, 3.2.1.23, 3.4.16.5
   H2O + keratan sulfate I, degradation product 23 => galactose + keratan sulfate I, degradation product 24  (lysosome)
   Genes: CTSA and GALNS and GLB1 and NEU1

26. MAR07405, EC 3.1.6.14
   H2O + keratan sulfate I, degradation product 24 => H+ + keratan sulfate I, degradation product 25 + sulfate  (lysosome)
   Genes: GNS Closed in the default model.

27. MAR07406, EC 3.2.1.52
   H2O + keratan sulfate I, degradation product 25 => keratan sulfate I, degradation product 26 + N-acetylglucosamine  (lysosome)
   Genes: HEXB or HEXD or HEXA Closed in the default model.

28. MAR07408, EC 3.1.6.4, 3.2.1.18, 3.2.1.23, 3.4.16.5
   H2O + keratan sulfate I, degradation product 26 => galactose + keratan sulfate I, degradation product 27  (lysosome)
   Genes: CTSA and GALNS and GLB1 and NEU1

29. MAR07409, EC 3.1.6.14
   H2O + keratan sulfate I, degradation product 27 => H+ + keratan sulfate I, degradation product 28 + sulfate  (lysosome)
   Genes: GNS Closed in the default model.

30. MAR07410, EC 3.2.1.52
   H2O + keratan sulfate I, degradation product 28 => keratan sulfate I, degradation product 29 + N-acetylglucosamine  (lysosome)
   Genes: HEXB or HEXD or HEXA Closed in the default model.

31. MAR07412, EC 3.1.6.4, 3.2.1.18, 3.2.1.23, 3.4.16.5
   H2O + keratan sulfate I, degradation product 29 => galactose + keratan sulfate I, degradation product 30  (lysosome)
   Genes: CTSA and GALNS and GLB1 and NEU1

32. MAR07413, EC 3.1.6.14
   H2O + keratan sulfate I, degradation product 30 => H+ + keratan sulfate I, degradation product 31 + sulfate  (lysosome)
   Genes: GNS Closed in the default model.

33. MAR07414, EC 3.2.1.52
   H2O + keratan sulfate I, degradation product 31 => keratan sulfate I, degradation product 32 + N-acetylglucosamine  (lysosome)
   Genes: HEXB or HEXD or HEXA Closed in the default model.

34. MAR07416, EC 3.1.6.4, 3.2.1.18, 3.2.1.23, 3.4.16.5
   H2O + keratan sulfate I, degradation product 32 => galactose + keratan sulfate I, degradation product 33  (lysosome)
   Genes: CTSA and GALNS and GLB1 and NEU1

35. MAR07417, EC 3.1.6.14
   H2O + keratan sulfate I, degradation product 33 => H+ + keratan sulfate I, degradation product 34 + sulfate  (lysosome)
   Genes: GNS Closed in the default model.

36. MAR07419, EC 3.2.1.52
   H2O + keratan sulfate I, degradation product 34 => keratan sulfate I, degradation product 35 + N-acetylglucosamine  (lysosome)
   Genes: HEXB or HEXD or HEXA Closed in the default model.

37. MAR07420, EC 3.1.6.4, 3.2.1.18, 3.2.1.23, 3.4.16.5
   H2O + keratan sulfate I, degradation product 35 => galactose + keratan sulfate I, degradation product 36  (lysosome)
   Genes: CTSA and GALNS and GLB1 and NEU1

38. MAR07421, EC 3.1.6.14
   H2O + keratan sulfate I, degradation product 36 => H+ + keratan sulfate I, degradation product 37 + sulfate  (lysosome)
   Genes: GNS Closed in the default model.

39. MAR07422, EC 3.2.1.52
   H2O + keratan sulfate I, degradation product 37 => keratan sulfate I, degradation product 38 + N-acetylglucosamine  (lysosome)
   Genes: HEXB or HEXD or HEXA Closed in the default model.

40. MAR07424, EC 3.1.6.4, 3.2.1.18, 3.2.1.23, 3.4.16.5
   H2O + keratan sulfate I, degradation product 38 => galactose + keratan sulfate I, degradation product 39  (lysosome)
   Genes: CTSA and GALNS and GLB1 and NEU1

41. MAR07425, EC 3.2.1.52
   H2O + keratan sulfate I, degradation product 39 => keratan sulfate I, degradation product 40 + N-acetylglucosamine  (lysosome)
   Genes: HEXB or HEXD or HEXA

42. MAR07426, EC 3.1.6.4, 3.2.1.18, 3.2.1.23, 3.4.16.5
   H2O + keratan sulfate I, degradation product 40 => galactose + keratan sulfate I, degradation product 41  (lysosome)
   Genes: CTSA and GALNS and GLB1 and NEU1

43. MAR07427, EC 3.2.1.52
   H2O + keratan sulfate I, degradation product 41 => (alpha-D-mannosyl)2-beta-D-mannosyl-N-acetylglucosamine + N-acetylglucosamine  (lysosome)
   Genes: HEXB or HEXD or HEXA

44. MAR07423, EC 3.2.1.52
   2 H2O + keratan sulfate I, degradation product 36 => H+ + keratan sulfate I, degradation product 38 + N-acetylglucosamine + sulfate  (lysosome)
   Genes: HEXB or HEXD or HEXA

45. MAR07418, EC 3.2.1.52
   2 H2O + keratan sulfate I, degradation product 33 => H+ + keratan sulfate I, degradation product 35 + N-acetylglucosamine + sulfate  (lysosome)
   Genes: HEXB or HEXD or HEXA

46. MAR07415, EC 3.2.1.52
   2 H2O + keratan sulfate I, degradation product 30 => H+ + keratan sulfate I, degradation product 32 + N-acetylglucosamine + sulfate  (lysosome)
   Genes: HEXB or HEXD or HEXA

47. MAR07411, EC 3.2.1.52
   2 H2O + keratan sulfate I, degradation product 27 => H+ + keratan sulfate I, degradation product 29 + N-acetylglucosamine + sulfate  (lysosome)
   Genes: HEXB or HEXD or HEXA

48. MAR07407, EC 3.2.1.52
   2 H2O + keratan sulfate I, degradation product 24 => H+ + keratan sulfate I, degradation product 26 + N-acetylglucosamine + sulfate  (lysosome)
   Genes: HEXB or HEXD or HEXA

49. MAR07403, EC 3.2.1.52
   2 H2O + keratan sulfate I, degradation product 21 => H+ + keratan sulfate I, degradation product 23 + N-acetylglucosamine + sulfate  (lysosome)
   Genes: HEXB or HEXD or HEXA

50. MAR07398, EC 3.2.1.52
   2 H2O + keratan sulfate I, degradation product 18 => H+ + keratan sulfate I, degradation product 20 + N-acetylglucosamine + sulfate  (lysosome)
   Genes: HEXB or HEXD or HEXA

51. MAR07395, EC 3.2.1.52
   2 H2O + keratan sulfate I, degradation product 15 => H+ + keratan sulfate I, degradation product 17 + N-acetylglucosamine + sulfate  (lysosome)
   Genes: HEXB or HEXD or HEXA

52. MAR07391, EC 3.2.1.52
   2 H2O + keratan sulfate I, degradation product 12 => H+ + keratan sulfate I, degradation product 14 + N-acetylglucosamine + sulfate  (lysosome)
   Genes: HEXB or HEXD or HEXA

53. MAR07387, EC 3.2.1.52
   2 H2O + keratan sulfate I, degradation product 9 => H+ + keratan sulfate I, degradation product 11 + N-acetylglucosamine + sulfate  (lysosome)
   Genes: HEXB or HEXD or HEXA

54. MAR07382, EC 3.2.1.52
   3 H2O + keratan sulfate I, degradation product 6 => H+ + keratan sulfate I, degradation product 8 + 2 N-acetylglucosamine + sulfate  (lysosome)
   Genes: HEXB or HEXD or HEXA

55. MAR07455, EC 3.1.6.4, 3.2.1.18, 3.2.1.23, 3.4.16.5
   H2O + keratan sulfate II (core 2-linked) => keratan sulfate II (core 2-linked), degradation product 1 + N-acetylneuraminate  (lysosome)
   Genes: CTSA and GALNS and GLB1 and NEU1

56. MAR07456, EC 3.1.6.4, 3.2.1.18, 3.2.1.23, 3.4.16.5
   H2O + keratan sulfate II (core 2-linked), degradation product 1 => H+ + keratan sulfate II (core 2-linked), degradation product 2 + sulfate  (lysosome)
   Genes: CTSA and GALNS and GLB1 and NEU1

57. MAR07457, EC 3.1.6.4, 3.2.1.18, 3.2.1.23, 3.4.16.5
   2 H2O + keratan sulfate II (core 2-linked), degradation product 2 => 2 galactose + keratan sulfate II (core 2-linked), degradation product 3  (lysosome)
   Genes: CTSA and GALNS and GLB1 and NEU1

58. MAR07458, EC 3.1.6.14
   H2O + keratan sulfate II (core 2-linked), degradation product 3 => H+ + keratan sulfate II (core 2-linked), degradation product 4 + sulfate  (lysosome)
   Genes: GNS Closed in the default model.

59. MAR07460, EC 3.2.1.52
   H2O + keratan sulfate II (core 2-linked), degradation product 4 => keratan sulfate II (core 2-linked), degradation product 5 + N-acetylglucosamine  (lysosome)
   Genes: HEXB or HEXD or HEXA Closed in the default model.

60. MAR07461, EC 3.1.6.4, 3.2.1.18, 3.2.1.23, 3.4.16.5
   H2O + keratan sulfate II (core 2-linked), degradation product 5 => galactose + keratan sulfate II (core 2-linked), degradation product 6  (lysosome)
   Genes: CTSA and GALNS and GLB1 and NEU1

61. MAR07462, EC 3.2.1.52
   2 H2O + keratan sulfate II (core 2-linked), degradation product 6 => H+ + keratan sulfate II (core 2-linked), degradation product 8 + N-acetylglucosamine + sulfate  (lysosome)
   Genes: HEXB or HEXD or HEXA

62. MAR07465, EC 3.1.6.4, 3.2.1.18, 3.2.1.23, 3.4.16.5
   H2O + keratan sulfate II (core 2-linked), degradation product 8 => galactose + keratan sulfate II (core 2-linked), degradation product 9  (lysosome)
   Genes: CTSA and GALNS and GLB1 and NEU1

63. MAR07466, EC 3.2.1.52
   H2O + keratan sulfate II (core 2-linked), degradation product 9 => F1alpha + N-acetylglucosamine  (lysosome)
   Genes: HEXB or HEXD or HEXA

64. MAR07467, EC 3.1.6.4, 3.2.1.18, 3.2.1.23, 3.4.16.5
   F1alpha + H2O => core 6 + galactose  (lysosome)
   Genes: CTSA and GALNS and GLB1 and NEU1

65. MAR07468
   core 6 + H2O => N-acetylglucosamine + Tn-antigen  (lysosome)

66. MAR07469, EC 3.2.1.49
   H+ + Tn-antigen + UDP => [protein]-L-serine + UDP-N-acetyl-D-galactosamine  (lysosome)
   Genes: NAGA

67. N-Acetylgalactosaminidase, Alpha-, EC 3.2.1.49
   H+ + Tn-antigen + UDP => UDP-N-acetyl-D-galactosamine + Protein-Linked Serine Or Threonine Residue (O-Glycosylation Site)  (lysosome)
   Genes: NAGA
   Evidence: PMID 2174888, 2551294 Closed in the default model.

68. MAR07463, EC 3.1.6.14
   H2O + keratan sulfate II (core 2-linked), degradation product 6 => H+ + keratan sulfate II (core 2-linked), degradation product 7 + sulfate  (lysosome)
   Genes: GNS Closed in the default model.

69. MAR07464, EC 3.2.1.52
   H2O + keratan sulfate II (core 2-linked), degradation product 7 => keratan sulfate II (core 2-linked), degradation product 8 + N-acetylglucosamine  (lysosome)
   Genes: HEXB or HEXD or HEXA Closed in the default model.

70. MAR07459, EC 3.2.1.52
   2 H2O + keratan sulfate II (core 2-linked), degradation product 3 => H+ + keratan sulfate II (core 2-linked), degradation product 5 + N-acetylglucosamine + sulfate  (lysosome)
   Genes: HEXB or HEXD or HEXA

71. MAR07484, EC 3.1.6.4, 3.2.1.18, 3.2.1.23, 3.4.16.5
   H2O + keratan sulfate II (core 4-linked) => keratan sulfate II (core 4-linked), degradation product 1 + N-acetylneuraminate  (lysosome)
   Genes: CTSA and GALNS and GLB1 and NEU1

72. MAR07485, EC 3.1.6.4, 3.2.1.18, 3.2.1.23, 3.4.16.5
   H2O + keratan sulfate II (core 4-linked), degradation product 1 => H+ + keratan sulfate II (core 4-linked), degradation product 2 + sulfate  (lysosome)
   Genes: CTSA and GALNS and GLB1 and NEU1

73. MAR07486, EC 3.1.6.4, 3.2.1.18, 3.2.1.23, 3.4.16.5
   2 H2O + keratan sulfate II (core 4-linked), degradation product 2 => 2 galactose + keratan sulfate II (core 4-linked), degradation product 3  (lysosome)
   Genes: CTSA and GALNS and GLB1 and NEU1

74. MAR07487, EC 3.1.6.14
   H2O + keratan sulfate II (core 4-linked), degradation product 3 => H+ + keratan sulfate II (core 4-linked), degradation product 4 + sulfate  (lysosome)
   Genes: GNS Closed in the default model.

75. MAR07489, EC 3.2.1.52
   2 H2O + keratan sulfate II (core 4-linked), degradation product 4 => keratan sulfate II (core 2-linked), degradation product 5 + 2 N-acetylglucosamine  (lysosome)
   Genes: HEXB or HEXD or HEXA Closed in the default model.

76. MAR07488, EC 3.2.1.52
   3 H2O + keratan sulfate II (core 4-linked), degradation product 3 => H+ + keratan sulfate II (core 2-linked), degradation product 5 + 2 N-acetylglucosamine + sulfate  (lysosome)
   Genes: HEXB or HEXD or HEXA

Genes: FUCA2, FUCA1, AGA, ENGASE, CTSA, GALNS, GLB1, NEU1, GNS, HEXB, HEXD, HEXA, NAGA

Subsystem: Keratan sulfate degradation